One subsystem of Shewanella_oneidensis_MR-1_SEED_model (yw595/SEED), a genome-scale metabolic model of Shewanella oneidensis: 8 reactions and 13 genes.

1. L-Isoleucine:2-oxoglutarate aminotransferase, EC 2.6.1.42
   2-Oxoglutarate + L-Isoleucine ⇌ L-Glutamate + 3MOP  (cytosol)
   Genes: peg.328

2. rxn07434, EC 1.2.4.4
   TPP + H+ + 3MOP → CO2 + 2-Methyl-1-hydroxybutyl-TPP  (cytosol)
   Genes: peg.2251 and peg.2252

3. rxn07435, EC 1.2.4.4
   Lipoamide + 2-Methyl-1-hydroxybutyl-TPP ⇌ TPP + S-(2-Methylbutanoyl)-dihydrolipoamide-E  (cytosol)
   Genes: peg.2251 and peg.2252

4. (S)-2-methylbutanoyl-CoA:enzyme N6-(dihydrolipoyl)lysine, EC 2.3.1.168
   Dihydrolipoamide + 2-Methylbutyryl-CoA ⇌ CoA + S-(2-Methylbutanoyl)-dihydrolipoamide-E  (cytosol)
   Genes: peg.2253

5. (2S,3S)-3-hydroxy-2-methylbutanoyl-CoA:NAD+ oxidoreductase, EC 1.1.1.35
   NAD + 2-methyl-3-hydroxy-butyryl-CoA ⇌ NADH + H+ + 2-Methylacetoacetyl-CoA  (cytosol)
   Genes: (peg.1615 and peg.21) or (peg.1615 and peg.2982)

6. Propanoyl-CoA:acetyl-CoA C-acyltransferase, EC 2.3.1.16
   Acetyl-CoA + Propionyl-CoA ⇌ CoA + 2-Methylacetoacetyl-CoA  (cytosol)
   Genes: (peg.1612) or (peg.20) or (peg.2983)

7. (2S,3S)-3-Hydroxy-2-methylbutanoyl-CoA hydro-liase, EC 4.2.1.17
   2-methyl-3-hydroxy-butyryl-CoA ⇌ H2O + Tiglyl-CoA  (cytosol)
   Genes: (peg.1615) or (peg.21) or (peg.2982) or (peg.3793) or (peg.551)

8. (S)-2-methylbutanoyl-CoA:acceptor 2,3-oxidoreductase, EC 1.3.99.3
   FAD + 2-Methylbutyryl-CoA ⇌ FADH2 + Tiglyl-CoA  (cytosol)
   Genes: peg.1614

Subsystem: Isoleucine degradation